One subsystem of ReBMPyr (HelgeMonsson/MasterThesis), a genome-scale metabolic model of Escherichia coli str. K-12 substr. MG1655: 10 reactions and 37 genes.
The model file names no subsystems; reactions are grouped by the subsystem or pathway that their identifiers have in BiGG, VMH, KEGG or MetaCyc, so a group may be only a fragment of its pathway.

reaction | equation | compartment | EC | gene rule | PMID
Acetate kinase | Acetate + ATP <-> Acetyl phosphate + ADP | cytosol | 2.7.2.1, 2.7.2.15 | ackA or purT or tdcD | -
Phosphotransacetylase | Acetyl-CoA + Phosphate <-> Acetyl phosphate + CoA | cytosol | 2.3.1.8 | pta or eutD | -
Acetyl-CoA synthetase | Acetate + ATP + CoA -> Acetyl-CoA + AMP + Diphosphate | cytosol | 6.2.1.1 | acs | -
Acetaldehyde dehydrogenase (acetylating) | Acetaldehyde + CoA + NAD+ <-> Acetyl-CoA + H+ + NADH | cytosol | 1.2.1.10 | mhpF or adhE | -
Pyruvate synthase | CoA + 2 Flavodoxin semi oxidized + Pyruvate <-> Acetyl-CoA + CO2 + 2 Flavodoxin reduced + H+ | cytosol | - | (ydbK and fldA) or (ydbK and fldB) | -
Alcohol dehydrogenase (ethanol) | Ethanol + NAD+ <-> Acetaldehyde + H+ + NADH | cytosol | 1.1.1.1, 1.1.1.71 | adhE or adhP | -
D-lactate dehydrogenase | D-Lactate + NAD+ <-> H+ + NADH + Pyruvate | cytosol | 1.1.1.28 | ldhA | -
Pyruvate formate lyase | CoA + Pyruvate -> Acetyl-CoA + Formate | cytosol | 2.3.1.54 | (pflA and pflB) or (pflA and tdcE) or (pflD and pflC) or (pflA and pflB and grcA) | -
Formate-hydrogen lyase | Formate + H+ -> CO2 + Hydrogen | cytosol | - | (fdhF and hyfI and hyfG and hyfE and hyfB and hyfC and hyfF and hyfJ and hyfH and hyfD and hyfA) or (fdhF and hycD and hycC and hycB and hycF and hycE and hycG) | - Closed in the default model.
Oxaloacetate decarboxylase | H+ + Oxaloacetate -> CO2 + Pyruvate | cytosol | 1.1.1.38, 1.1.1.40, 4.1.1.3 | eda | -

Subsystem: Pyruvate metabolism